Latilactobacillus_curvatus_ELA214388_testmultiplegenomes (TheMEMOLab/SalmonMicrobialGenomeAtlas_SMGA): Purine synthesis
Organism: Latilactobacillus curvatus
13 reactions and 15 genes.

- N6-(1,2-Dicarboxyethyl)-AMP <-> AMP + Fumarate in the cytosol. adenylsuccinate lyase (EC 4.3.2.2), encoded by (Latilactobacillus_curvatus_ELA214388__testmultiplegenomes.RAST.CDS.1005 or Latilactobacillus_curvatus_ELA214388__testmultiplegenomes.RAST.CDS.47) or (Latilactobacillus_curvatus_ELA214388__testmultiplegenomes.RAST.CDS.47 or Latilactobacillus_curvatus_ELA214388__testmultiplegenomes.RAST.CDS.1005).
- (S)-2-[5-Amino-1-(5-phospho-D-ribosyl)imidazole-4-carboxamido]succinate <-> 5-Amino-1-(5-Phospho-D-ribosyl)imidazole-4-carboxamide + Fumarate in the cytosol. adenylosuccinate lyase (EC 4.3.2.2), encoded by Latilactobacillus_curvatus_ELA214388__testmultiplegenomes.RAST.CDS.47 or Latilactobacillus_curvatus_ELA214388__testmultiplegenomes.RAST.CDS.1005.
- 10-Formyltetrahydrofolate + 5-Amino-1-(5-Phospho-D-ribosyl)imidazole-4-carboxamide <-> 5-Formamido-1-(5-phospho-D-ribosyl)imidazole-4-carboxamide + 5,6,7,8-Tetrahydrofolate in the cytosol. Phosphoribosylaminoimidazolecarboxamide Formyltransferase (EC 2.1.2.3), encoded by Latilactobacillus_curvatus_ELA214388__testmultiplegenomes.RAST.CDS.997.
- H2O + IMP <-> 5-Formamido-1-(5-phospho-D-ribosyl)imidazole-4-carboxamide in the cytosol. IMP Cyclohydrolase (EC 2.1.2.3, 3.5.4.10), encoded by Latilactobacillus_curvatus_ELA214388__testmultiplegenomes.RAST.CDS.997.
- 5-Amino-4-imidazolecarboxyamide + 5-Phospho-alpha-D-ribose 1-diphosphate -> 5-Amino-1-(5-Phospho-D-ribosyl)imidazole-4-carboxamide + H+ + Diphosphate in the cytosol. 1-(5-Phosphoribosyl)-5-amino-4-imidazolecarboxamide:pyrophosphate phosphoribosyltransferase, encoded by Latilactobacillus_curvatus_ELA214388__testmultiplegenomes.RAST.CDS.336.
- 5-amino-1-(5-phospho-D-ribosyl)imidazole-4-carboxylate <-> 5-phosphoribosyl-5-carboxyaminoimidazole in the cytosol. phosphoribosylaminoimidazole carboxylase (mutase rxn) (EC 5.4.99.18), encoded by Latilactobacillus_curvatus_ELA214388__testmultiplegenomes.RAST.CDS.1007.
- L-glutamine + H2O + 5-Phospho-alpha-D-ribose 1-diphosphate -> L-glutamate + Diphosphate + 5-Phospho-beta-D-ribosylamine in the cytosol. Glutamine Phosphoribosyldiphosphate Amidotransferase (EC 2.4.2.14), encoded by Latilactobacillus_curvatus_ELA214388__testmultiplegenomes.RAST.CDS.1000.
- ATP + Glycine + 5-Phospho-beta-D-ribosylamine -> ADP + N1-(5-Phospho-D-ribosyl)glycinamide + H+ + phosphate in the cytosol. phosphoribosylglycinamide synthetase, encoded by Latilactobacillus_curvatus_ELA214388__testmultiplegenomes.RAST.CDS.996.
- 10-Formyltetrahydrofolate + N1-(5-Phospho-D-ribosyl)glycinamide -> N2-Formyl-N1-(5-phospho-D-ribosyl)glycinamide + H+ + 5,6,7,8-Tetrahydrofolate in the cytosol. phosphoribosylglycinamide formyltransferase, irreversible, encoded by Latilactobacillus_curvatus_ELA214388__testmultiplegenomes.RAST.CDS.998.
- ATP + N2-Formyl-N1-(5-phospho-D-ribosyl)glycinamide + L-glutamine + H2O -> ADP + 2-(Formamido)-N1-(5-phospho-D-ribosyl)acetamidine + L-glutamate + H+ + phosphate in the cytosol. Phosphoribosylformylglycinamidine Synthase (EC 6.3.5.3), encoded by Latilactobacillus_curvatus_ELA214388__testmultiplegenomes.RAST.CDS.1001 and Latilactobacillus_curvatus_ELA214388__testmultiplegenomes.RAST.CDS.1003 and Latilactobacillus_curvatus_ELA214388__testmultiplegenomes.RAST.CDS.1002.
- ATP + 2-(Formamido)-N1-(5-phospho-D-ribosyl)acetamidine -> ADP + 5-amino-1-(5-phospho-D-ribosyl)imidazole + 2 H+ + phosphate in the cytosol. phosphoribosylaminoimidazole synthase (EC 6.3.3.1), encoded by Latilactobacillus_curvatus_ELA214388__testmultiplegenomes.RAST.CDS.999.
- 5-amino-1-(5-phospho-D-ribosyl)imidazole + ATP + Bicarbonate -> 5-phosphoribosyl-5-carboxyaminoimidazole + ADP + H+ + phosphate in the cytosol. phosphoribosylaminoimidazole carboxylase (EC 6.3.4.18), encoded by Latilactobacillus_curvatus_ELA214388__testmultiplegenomes.RAST.CDS.46 or Latilactobacillus_curvatus_ELA214388__testmultiplegenomes.RAST.CDS.1006.
- 5-amino-1-(5-phospho-D-ribosyl)imidazole-4-carboxylate + L-aspartate + ATP -> (S)-2-[5-Amino-1-(5-phospho-D-ribosyl)imidazole-4-carboxamido]succinate + ADP + H+ + phosphate in the cytosol. phosphoribosylaminoimidazolesuccinocarboxamide synthase (EC 6.3.2.6), encoded by Latilactobacillus_curvatus_ELA214388__testmultiplegenomes.RAST.CDS.1004.

Genes: Latilactobacillus_curvatus_ELA214388__testmultiplegenomes.RAST.CDS.1005, Latilactobacillus_curvatus_ELA214388__testmultiplegenomes.RAST.CDS.47, Latilactobacillus_curvatus_ELA214388__testmultiplegenomes.RAST.CDS.336, Latilactobacillus_curvatus_ELA214388__testmultiplegenomes.RAST.CDS.997, Latilactobacillus_curvatus_ELA214388__testmultiplegenomes.RAST.CDS.46, Latilactobacillus_curvatus_ELA214388__testmultiplegenomes.RAST.CDS.1006, Latilactobacillus_curvatus_ELA214388__testmultiplegenomes.RAST.CDS.1007, Latilactobacillus_curvatus_ELA214388__testmultiplegenomes.RAST.CDS.998, Latilactobacillus_curvatus_ELA214388__testmultiplegenomes.RAST.CDS.1000, Latilactobacillus_curvatus_ELA214388__testmultiplegenomes.RAST.CDS.996, Latilactobacillus_curvatus_ELA214388__testmultiplegenomes.RAST.CDS.999, Latilactobacillus_curvatus_ELA214388__testmultiplegenomes.RAST.CDS.1004, Latilactobacillus_curvatus_ELA214388__testmultiplegenomes.RAST.CDS.1001, Latilactobacillus_curvatus_ELA214388__testmultiplegenomes.RAST.CDS.1003, Latilactobacillus_curvatus_ELA214388__testmultiplegenomes.RAST.CDS.1002